# Metabolic pathways - Magnetospirillum sp. ME-1 (part 5 of 8)
KEGG pathway magn01100
Organism: Magnetospirillum sp. ME-1 (Prokaryotes > Bacteria > Alphaproteobacteria > Magnetospirillum)
The steps and any description are KEGG's general ones. This genome's genes are matched to them by orthology.

## Methionine degradation (module M00035, partly present)
3) S-Adenosyl-L-homocysteine <=> L-Homocysteine. S-Adenosyl-L-homocysteine + H2O <=> Adenosine + L-Homocysteine (R00192, EC 3.13.2.1). Catalysed by adenosylhomocysteinase: WV31_11710.
4) L-Serine + L-Homocysteine <=> L-Cystathionine. Reaction R01290. No gene is listed for this step.

## CMP-KDO biosynthesis, ribulose-5P => CMP-KDO (module M00063, partly present)
1) D-Ribulose 5-phosphate <=> D-Arabinose 5-phosphate. D-Arabinose 5-phosphate <=> D-Ribulose 5-phosphate (R01530, EC 5.3.1.13). Catalysed by arabinose-5-phosphate isomerase: WV31_15190.
2) D-Arabinose 5-phosphate <=> 3-Deoxy-D-manno-octulosonate 8-phosphate. 3-Deoxy-D-manno-octulosonate 8-phosphate + Orthophosphate <=> Phosphoenolpyruvate + D-Arabinose 5-phosphate + H2O (R03254, EC 2.5.1.55). Catalysed by 2-dehydro-3-deoxyphosphooctonate aldolase (KDO 8-P synthase): WV31_09080.
3) 3-Deoxy-D-manno-octulosonate 8-phosphate <=> 3-Deoxy-D-manno-octulosonate. Reaction R03350. No gene is listed for this step.
4) 3-Deoxy-D-manno-octulosonate <=> CMP-3-deoxy-D-manno-octulosonate. CTP + 3-Deoxy-D-manno-octulosonate <=> Diphosphate + CMP-3-deoxy-D-manno-octulosonate (R03351, EC 2.7.7.38). Catalysed by 3-deoxy-manno-octulosonate cytidylyltransferase (CMP-KDO synthetase): WV31_04515, WV31_13075.

## C1-unit interconversion, prokaryotes (module M00140, partly present)
1) Tetrahydrofolate <=> 5,10-Methylenetetrahydrofolate. Reaction R00945 (glyA), as in step 1 of module M00346.
2) 5,10-Methylenetetrahydrofolate <=> 5,10-Methenyltetrahydrofolate. 5,10-Methylenetetrahydrofolate + NADP+ <=> 5,10-Methenyltetrahydrofolate + NADPH (R01220, EC 1.5.1.5). Catalysed by methylenetetrahydrofolate dehydrogenase (NADP+) / methenyltetrahydrofolate cyclohydrolase: WV31_11790.
3) 5,10-Methenyltetrahydrofolate <=> 10-Formyltetrahydrofolate. 5,10-Methenyltetrahydrofolate + H2O <=> 10-Formyltetrahydrofolate + H+ (R01655, EC 3.5.4.9). Catalysed by methylenetetrahydrofolate dehydrogenase (NADP+) / methenyltetrahydrofolate cyclohydrolase: WV31_11790.
4) 10-Formyltetrahydrofolate <=> Tetrahydrofolate. Reaction R00943. No gene is listed for this step.

## Assimilatory sulfate reduction, sulfate => H2S (module M00176, partly present)
1) Sulfate <=> Adenylyl sulfate. ATP + Sulfate <=> Diphosphate + Adenylyl sulfate (R00529, EC 2.7.7.4). Catalysed by bifunctional enzyme CysN/CysC: WV31_08220; sulfate adenylyltransferase subunit 2: WV31_08225.
2) Adenylyl sulfate <=> 3'-Phosphoadenylyl sulfate. ATP + Adenylyl sulfate <=> ADP + 3'-Phosphoadenylyl sulfate (R00509, EC 2.7.1.25). Catalysed by bifunctional enzyme CysN/CysC: WV31_08220.
3) 3'-Phosphoadenylyl sulfate <=> Sulfite. Thioredoxin + 3'-Phosphoadenylyl sulfate <=> Thioredoxin disulfide + Sulfite + Adenosine 3',5'-bisphosphate (R02021, EC 1.8.4.8). Catalysed by phosphoadenosine phosphosulfate reductase: WV31_08230.
4) Sulfite <=> Hydrogen sulfide. Reaction R00858 or R00859. No gene is listed for this step.

## Isoleucine biosynthesis, pyruvate => 2-oxobutanoate (module M00535, partly present)
1) Pyruvate <=> (R)-2-Methylmalate. Reaction R07399. No gene is listed for this step.
2) (R)-2-Methylmalate <=> 2-Methylmaleate. (R)-2-Methylmalate <=> 2-Methylmaleate + H2O (R03896, EC 4.2.1.35). Catalysed by 3-isopropylmalate/(R)-2-methylmalate dehydratase large subunit: WV31_03810; 3-isopropylmalate/(R)-2-methylmalate dehydratase small subunit: WV31_03820.
3) 2-Methylmaleate <=> D-erythro-3-Methylmalate. 2-Methylmaleate + H2O <=> D-erythro-3-Methylmalate (R03898, EC 4.2.1.35). Catalysed by 3-isopropylmalate/(R)-2-methylmalate dehydratase large subunit: WV31_03810; 3-isopropylmalate/(R)-2-methylmalate dehydratase small subunit: WV31_03820.
4) D-erythro-3-Methylmalate <=> 2-Oxobutanoate. 2-Oxobutanoate + CO2 + NADH + H+ <=> D-erythro-3-Methylmalate + NAD+ (R00994, EC 1.1.1.85). Catalysed by 3-isopropylmalate dehydrogenase: WV31_03825.

## Dissimilatory sulfate reduction, sulfate => H2S (module M00596, partly present)
1) Sulfate <=> Adenylyl sulfate. Reaction R00529 (WV31_08220, WV31_08225), as in step 1 of module M00176.
2) Adenylyl sulfate <=> Sulfite. Reaction R08553. No gene is listed for this step.
3) Sulfite <=> Protein-trisulfide. Protein-trisulfide + NAD+ + 3 H2O <=> Protein dithiol + Sulfite + NADH + H+ (R00861, EC 1.8.1.22). Catalysed by dissimilatory sulfite reductase alpha subunit: WV31_00295; dissimilatory sulfite reductase beta subunit: WV31_00300; dissimilatory sulfite reductase flavoprotein subunit: WV31_00335.
4) Protein-trisulfide <=> Hydrogen sulfide. Hydrogen sulfide + Protein dithiol + 2 p-Benzoquinone <=> Protein-trisulfide + 2 Hydroquinone (R13227, EC 1.8.5.10). Catalysed by [DsrC]-trisulfide reductase subunit M: WV31_00325; [DsrC]-trisulfide reductase subunit K: WV31_00330; [DsrC]-trisulfide reductase subunit J: WV31_00340; [DsrC]-trisulfide reductase subunit O: WV31_00345; [DsrC]-trisulfide reductase subunit P: WV31_00350.

## Thiamine salvage pathway, HMP/HET => TMP (module M00899, partly present)
1) 5-(2-Hydroxyethyl)-4-methylthiazole <=> 4-Methyl-5-(2-phosphooxyethyl)thiazole. Reaction R04448. No gene is listed for this step.
2) New starting compound: 4-Amino-5-hydroxymethyl-2-methylpyrimidine <=> 4-Amino-2-methyl-5-(phosphooxymethyl)pyrimidine. ATP + 4-Amino-5-hydroxymethyl-2-methylpyrimidine <=> ADP + 4-Amino-2-methyl-5-(phosphooxymethyl)pyrimidine (R03471, EC 2.7.1.49). Catalysed by hydroxymethylpyrimidine/phosphomethylpyrimidine kinase: WV31_05285.
3) 4-Amino-2-methyl-5-(phosphooxymethyl)pyrimidine <=> 4-Amino-5-hydroxymethyl-2-methylpyrimidine diphosphate. Reaction R04509 (WV31_05285), as in step 7 of module M00127.
4) 4-Amino-5-hydroxymethyl-2-methylpyrimidine diphosphate + 4-Methyl-5-(2-phosphooxyethyl)thiazole <=> Thiamin monophosphate. 4-Amino-5-hydroxymethyl-2-methylpyrimidine diphosphate + 4-Methyl-5-(2-phosphooxyethyl)thiazole <=> Diphosphate + Thiamin monophosphate (R03223, EC 2.5.1.3). Catalysed by thiamine-phosphate pyrophosphorylase: WV31_09590, WV31_12765.

## UDP-MurNAc biosynthesis, anhMurNAc => UDP-MurNAc (module M00996, partly present)
1) 1,6-Anhydro-N-acetyl-beta-muramate <=> N-Acetylmuramic acid 6-phosphate. ATP + 1,6-Anhydro-N-acetyl-beta-muramate + H2O <=> ADP + N-Acetylmuramic acid 6-phosphate (R12755, EC 2.7.1.170). Catalysed by anhydro-N-acetylmuramic acid kinase: WV31_18745.
2) N-Acetylmuramic acid 6-phosphate <=> N-Acetylmuramate. Reaction R11785. No gene is listed for this step.
3) N-Acetylmuramate <=> N-Acetylmuramic acid alpha-1-phosphate. N-Acetylmuramate + ATP <=> N-Acetylmuramic acid alpha-1-phosphate + ADP (R11024, EC 2.7.1.221). Catalysed by N-acetylmuramate 1-kinase: WV31_04260.
4) N-Acetylmuramic acid alpha-1-phosphate <=> UDP-N-acetylmuramate. N-Acetylmuramic acid alpha-1-phosphate + UTP <=> UDP-N-acetylmuramate + Diphosphate (R11025, EC 2.7.7.99). Catalysed by N-acetyl-alpha-D-muramate 1-phosphate uridylyltransferase: WV31_04265.

## C10-C20 isoprenoid biosynthesis, bacteria (module M00364, partly present)
1) Dimethylallyl diphosphate + Isopentenyl diphosphate <=> Geranyl diphosphate. Dimethylallyl diphosphate + Isopentenyl diphosphate <=> Diphosphate + Geranyl diphosphate (R01658, EC 2.5.1.1). Catalysed by farnesyl diphosphate synthase: WV31_19780.
2) Geranyl diphosphate + Isopentenyl diphosphate <=> trans,trans-Farnesyl diphosphate. Geranyl diphosphate + Isopentenyl diphosphate <=> Diphosphate + trans,trans-Farnesyl diphosphate (R02003, EC 2.5.1.10). Catalysed by farnesyl diphosphate synthase: WV31_19780.
3) trans,trans-Farnesyl diphosphate + Isopentenyl diphosphate <=> Geranylgeranyl diphosphate. Reaction R02061. No gene is listed for this step.

## Tyrosine biosynthesis, chorismate => arogenate => tyrosine (module M00040, partly present)
1) Chorismate <=> Prephenate (R01715, EC 5.4.99.5). Catalysed by chorismate mutase / prephenate dehydratase: WV31_14995.
2) Prephenate <=> L-Arogenate. Reaction R01731. No gene is listed for this step.
3) L-Arogenate <=> L-Tyrosine. L-Arogenate + NAD+ <=> L-Tyrosine + CO2 + NADH + H+ (R00732, EC 1.3.1.43). Catalysed by cyclohexadieny/prephenate dehydrogenase: WV31_14985.

## Glycogen degradation, glycogen => glucose-6P (module M00855, partly present)
1) Starch <=> D-Glucose 1-phosphate. Starch + Orthophosphate <=> Amylose + D-Glucose 1-phosphate (R02111, EC 2.4.1.1). Catalysed by glycogen phosphorylase: WV31_18590; 4-alpha-glucanotransferase: WV31_18585.
2) D-Glucose 1-phosphate <=> D-Glucose 6-phosphate (R08639, EC 5.4.2.2). Catalysed by phosphoglucomutase: WV31_03640.

## Guanine ribonucleotide degradation, GMP => Urate (module M00959, partly present)
1) GMP <=> Guanosine. GMP + H2O <=> Guanosine + Orthophosphate (R01227, EC 3.1.3.5). Catalysed by 5'/3'-nucleotidase: WV31_06885.
2) Guanosine <=> Guanine. Guanosine + Orthophosphate <=> Guanine + alpha-D-Ribose 1-phosphate (R02147, EC 2.4.2.1). Catalysed by purine-nucleoside/S-methyl-5'-thioadenosine phosphorylase / adenosine deaminase: WV31_03550.
3) Guanine <=> Xanthine. Reaction R01676. No gene is listed for this step.
4) Xanthine <=> Urate. Reaction R02103 or R02107. No gene is listed for this step.

## UDP-GalNAcA biosynthesis, UDP-GlcNAc => UDP-GalNAcA (module M01036, partly present)
1) UDP-N-acetyl-alpha-D-glucosamine <=> UDP-N-acetyl-2-amino-2-deoxy-D-glucuronate. UDP-N-acetyl-alpha-D-glucosamine + 2 NAD+ + H2O <=> UDP-N-acetyl-2-amino-2-deoxy-D-glucuronate + 2 NADH + 2 H+ (R00421, EC 1.1.1.136). Catalysed by UDP-N-acetyl-D-glucosamine/UDP-N-acetyl-D-galactosamine dehydrogenase: WV31_13280.
2) UDP-N-acetyl-2-amino-2-deoxy-D-glucuronate <=> UDP-N-acetyl-D-galactosaminuronic acid. Reaction R08706. No gene is listed for this step.
3) From the substrate of step 1: UDP-N-acetyl-alpha-D-glucosamine <=> UDP-N-acetyl-D-galactosamine. Reaction R00418. No gene is listed for this step.
4) UDP-N-acetyl-D-galactosamine <=> UDP-N-acetyl-D-galactosaminuronic acid. UDP-N-acetyl-D-galactosamine + 2 NAD+ + H2O <=> UDP-N-acetyl-D-galactosaminuronic acid + 2 NADH + 2 H+ (R06894, EC 1.1.1.-). Catalysed by UDP-N-acetyl-D-glucosamine/UDP-N-acetyl-D-galactosamine dehydrogenase: WV31_13280.

## Dimethylsulfoniopropionate (DMSP) degradation, demethylation pathway, DMSP => methanethiol (module M00990, partly present)
1) S,S-Dimethyl-beta-propiothetin <=> 3-(Methylthio)propanoate. Reaction R10333. No gene is listed for this step.
2) 3-(Methylthio)propanoate <=> 3-(Methylthio)propanoyl-CoA. ATP + 3-(Methylthio)propanoate + CoA <=> AMP + Diphosphate + 3-(Methylthio)propanoyl-CoA (R10820, EC 6.2.1.44). Catalysed by 3-(methylthio)propionyl---CoA ligase: WV31_06105, WV31_07100.
3) 3-(Methylthio)propanoyl-CoA <=> 3-(Methylthio)acryloyl-CoA. 3-(Methylthio)propanoyl-CoA + Acceptor <=> 3-(Methylthio)acryloyl-CoA + Reduced acceptor (R11130, EC 1.3.99.41). Catalysed by 3-(methylsulfanyl)propanoyl-CoA dehydrogenase: WV31_06090.
4) 3-(Methylthio)acryloyl-CoA <=> Methanethiol + Acetaldehyde. Reaction R10936. No gene is listed for this step.

## UDP-QuiNAc biosynthesis, UDP-GlcNAc => UDP-QuiNAc (module M01009, partly present)
1) UDP-N-acetyl-alpha-D-glucosamine <=> UDP-2-acetamido-4-dehydro-2,6-dideoxyglucose. Reaction R10266. No gene is listed for this step.
2) UDP-2-acetamido-4-dehydro-2,6-dideoxyglucose <=> UDP-2-acetamido-2,6-dideoxy-alpha-D-glucose. UDP-2-acetamido-4-dehydro-2,6-dideoxyglucose + NADPH + H+ <=> UDP-2-acetamido-2,6-dideoxy-alpha-D-glucose + NADP+ (R12556, EC 1.1.1.426). Catalysed by UDP-N-acetyl-alpha-D-quinovosamine dehydrogenase: WV31_13295. Alternatively: UDP-2-acetamido-4-dehydro-2,6-dideoxyglucose + NADH + H+ <=> UDP-2-acetamido-2,6-dideoxy-alpha-D-glucose + NAD+ (R12760, EC 1.1.1.426). Catalysed by UDP-N-acetyl-alpha-D-quinovosamine dehydrogenase: WV31_13295.

## Further reactions
* (25R)-3alpha,7alpha,12alpha-Trihydroxy-5beta-cholestan-26-oyl-CoA <=> (25S)-3alpha,7alpha,12alpha-Trihydroxy-5beta-cholestan-26-oyl-CoA (R08734, EC 5.1.99.4). Catalysed by alpha-methylacyl-CoA racemase: WV31_02470.
* (25R)-3alpha,7alpha-Dihydroxy-5beta-cholestanoyl-CoA <=> (25S)-3alpha,7alpha-Dihydroxy-5beta-cholestanoyl-CoA (R08739, EC 5.1.99.4). Catalysed by alpha-methylacyl-CoA racemase: WV31_02470.
* 3-Oxo-OPC8-CoA <=> OPC6-CoA. OPC6-CoA + Acetyl-CoA <=> CoA + 3-Oxo-OPC8-CoA (R07891, EC 2.3.1.16). Catalysed by acetyl-CoA acyltransferase: WV31_20635.
* 3-Oxo-OPC6-CoA <=> OPC4-CoA. OPC4-CoA + Acetyl-CoA <=> CoA + 3-Oxo-OPC6-CoA (R07895, EC 2.3.1.16). Catalysed by acetyl-CoA acyltransferase: WV31_20635.
* 3-Oxo-OPC4-CoA <=> (+)-7-Isojasmonic acid CoA. (+)-7-Isojasmonic acid CoA + Acetyl-CoA <=> CoA + 3-Oxo-OPC4-CoA (R07899, EC 2.3.1.16). Catalysed by acetyl-CoA acyltransferase: WV31_20635.
* Pyruvate <=> Oxaloacetate. ATP + Pyruvate + HCO3- <=> ADP + Orthophosphate + Oxaloacetate (R00344, EC 6.4.1.1). Catalysed by pyruvate carboxylase: WV31_13780.
* 2-Oxoglutarate + Acetyl-CoA <=> (R)-2-Hydroxybutane-1,2,4-tricarboxylate. Acetyl-CoA + H2O + 2-Oxoglutarate <=> (R)-2-Hydroxybutane-1,2,4-tricarboxylate + CoA (R00271, EC 2.3.3.14). Catalysed by homocitrate synthase NifV: WV31_08715.
* 2-Oxoglutarate <=> L-Glutamate. L-Glutamate + NADP+ + H2O <=> 2-Oxoglutarate + Ammonia + NADPH + H+ (R00248, EC 1.4.1.13). Catalysed by glutamate synthase (NADPH) large chain: WV31_14560; glutamate synthase (NADPH) small chain: gltD (WV31_06675), WV31_14565.
* 5'-Methylthioadenosine <=> 5-Methylthio-D-ribose. 5'-Methylthioadenosine + H2O <=> Adenine + 5-Methylthio-D-ribose (R01401, EC 3.2.2.9). Catalysed by adenosylhomocysteine nucleosidase: WV31_17690.
* 5'-Methylthioadenosine <=> S-Methyl-5-thio-D-ribose 1-phosphate. 5'-Methylthioadenosine + Orthophosphate <=> Adenine + S-Methyl-5-thio-D-ribose 1-phosphate (R01402, EC 2.4.2.28). Catalysed by 5'-methylthioadenosine phosphorylase: WV31_04105; purine-nucleoside/S-methyl-5'-thioadenosine phosphorylase / adenosine deaminase: WV31_03550.
* S-Methyl-5-thio-D-ribose 1-phosphate <=> S-Methyl-5-thio-D-ribulose 1-phosphate (R04420, EC 5.3.1.23). Catalysed by methylthioribose-1-phosphate isomerase: WV31_04110.
* Geranylgeranyl diphosphate <=> Prephytoene diphosphate. 2 Geranylgeranyl diphosphate <=> Diphosphate + Prephytoene diphosphate (R02065, EC 2.5.1.32). Catalysed by 15-cis-phytoene synthase: WV31_06950.
* Prephytoene diphosphate <=> 15-cis-Phytoene. Prephytoene diphosphate <=> Diphosphate + 15-cis-Phytoene (R04218, EC 2.5.1.32). Catalysed by 15-cis-phytoene synthase: WV31_06950.
* trans-Anhydromevalonate 5-phosphate <=> Isopentenyl phosphate. trans-Anhydromevalonate 5-phosphate <=> Isopentenyl phosphate + CO2 (R12895, EC 4.1.1.126). Catalysed by flavin prenyltransferase: WV31_06530.
* 5-Oxopentanoate <=> Glutarate. 5-Oxopentanoate + NAD+ + H2O <=> Glutarate + NADH + H+ (R02401, EC 1.2.1.20). Catalysed by succinate-semialdehyde dehydrogenase / glutarate-semialdehyde dehydrogenase: gabD.
* Glutarate <=> Glutaryl-CoA. Glutarate + Succinyl-CoA <=> Glutaryl-CoA + Succinate (R13035, EC 2.8.3.-). Catalysed by glutaryl-CoA transferase: WV31_06215, WV31_20735.
* Glutaryl-CoA <=> Crotonoyl-CoA. Glutaryl-CoA + Electron-transferring flavoprotein <=> Crotonoyl-CoA + Reduced electron-transferring flavoprotein + CO2 (R02488, EC 1.3.8.6). Catalysed by glutaryl-CoA dehydrogenase: WV31_05125.
* L-2-Aminoadipate 6-semialdehyde <=> L-2-Aminoadipate (R13037). Catalysed by L-aminoadipate-semialdehyde dehydrogenase: WV31_06705.
* alpha-D-Glucose 6-phosphate <=> beta-D-Glucose 6-phosphate (R02739, EC 5.3.1.9). Catalysed by glucose-6-phosphate isomerase: WV31_11585.
* D-Ribulose 1,5-bisphosphate <=> 2-Phosphoglycolate + 3-Phospho-D-glycerate. D-Ribulose 1,5-bisphosphate + Oxygen <=> 3-Phospho-D-glycerate + 2-Phosphoglycolate (R03140, EC 4.1.1.39). Catalysed by ribulose-bisphosphate carboxylase large chain: WV31_05775.
* 2-Phosphoglycolate <=> Glycolate. 2-Phosphoglycolate + H2O <=> Glycolate + Orthophosphate (R01334, EC 3.1.3.18). Catalysed by phosphoglycolate phosphatase: WV31_07640, WV31_17290, WV31_18370.
* Glyoxylate + L-Glutamate <=> 2-Oxoglutarate + Glycine. Glycine + 2-Oxoglutarate <=> Glyoxylate + L-Glutamate (R00372, EC 2.6.1.44). Catalysed by alanine-glyoxylate transaminase / serine-glyoxylate transaminase / serine-pyruvate transaminase: WV31_07605, WV31_12065.
* Glyoxylate <=> Glycine. L-Alanine + Glyoxylate <=> Pyruvate + Glycine (R00369, EC 2.6.1.44). Catalysed by alanine-glyoxylate transaminase / serine-glyoxylate transaminase / serine-pyruvate transaminase: WV31_07605, WV31_12065.
* 1,4-Dihydroxy-2-naphthoate + all-trans-Polyprenyl diphosphate <=> Demethylmenaquinol. all-trans-Polyprenyl diphosphate + 1,4-Dihydroxy-2-naphthoate <=> Demethylmenaquinol + Diphosphate + CO2 (R10757, EC 2.5.1.74). Catalysed by 1,4-dihydroxy-2-naphthoate polyprenyltransferase: WV31_11930, WV31_18515.
* Demethylmenaquinol <=> Menaquinol. Demethylmenaquinol + S-Adenosyl-L-methionine <=> Menaquinol + S-Adenosyl-L-homocysteine (R09736, EC 2.1.1.163). Catalysed by demethylmenaquinone methyltransferase / 2-methoxy-6-polyprenyl-1,4-benzoquinol methylase: ubiE.
* 3,4-Dihydroxy-L-phenylalanine <=> 4,5-seco-Dopa. 3,4-Dihydroxy-L-phenylalanine + Oxygen <=> 4,5-seco-Dopa (R08836, EC 1.13.11.-). Catalysed by 4,5-DOPA dioxygenase extradiol: WV31_13715.
* Coproporphyrin III <=> Fe-coproporphyrin III. Fe-coproporphyrin III + 2 H+ <=> Coproporphyrin III + Fe2+ (R11329, EC 4.99.1.9). Catalysed by protoporphyrin/coproporphyrin ferrochelatase: WV31_12510.
* L-Formylkynurenine <=> L-Kynurenine. L-Formylkynurenine + H2O <=> Formate + L-Kynurenine (R01959, EC 3.5.1.9). Catalysed by arylformamidase: WV31_13080.
* (Z)-But-2-ene-1,2,3-tricarboxylate <=> (2S,3R)-3-Hydroxybutane-1,2,3-tricarboxylate. (2S,3R)-3-Hydroxybutane-1,2,3-tricarboxylate <=> (Z)-But-2-ene-1,2,3-tricarboxylate + H2O (R04425, EC 4.2.1.99). Catalysed by aconitate hydratase 2 / 2-methylisocitrate dehydratase: WV31_11660; aconitate hydratase A / 2-methylisocitrate dehydratase: WV31_04645.
* Oxaloacetate <=> L-Aspartate. L-Aspartate + 2-Oxoglutarate <=> Oxaloacetate + L-Glutamate (R00355, EC 2.6.1.1). Catalysed by aspartate aminotransferase: WV31_03025.
* Glycine <=> 5-Aminolevulinate. Succinyl-CoA + Glycine <=> 5-Aminolevulinate + CoA + CO2 (R00830, EC 2.3.1.37). Catalysed by 5-aminolevulinate synthase: WV31_18870.
* N-Acetyl-L-citrulline <=> L-Citrulline. N-Acetyl-L-citrulline + H2O <=> Acetate + L-Citrulline (R09107, EC 3.5.1.16). Catalysed by acetylornithine deacetylase: WV31_06980.
* Anthraniloyl-CoA <=> 2-Methylquinolin-4-ol. Anthraniloyl-CoA + 2 Malonyl-CoA <=> 2-Methylquinolin-4-ol + 3 CO2 + 3 CoA (R12049, EC 2.3.1.-). Catalysed by acyl carrier protein: WV31_19425.
* Indoleglycerol phosphate <=> Indole. Indoleglycerol phosphate <=> Indole + D-Glyceraldehyde 3-phosphate (R02340, EC 4.2.1.20). Catalysed by tryptophan synthase alpha chain: WV31_14635; tryptophan synthase beta chain: WV31_14640; tryptophan synthase beta chain: WV31_09250.
* Nitrogen <=> Ammonia. 16 ATP + Nitrogen + 8 Reduced ferredoxin + 8 H+ + 16 H2O <=> 16 Orthophosphate + 16 ADP + 8 Oxidized ferredoxin + 2 Ammonia + Hydrogen (R05185, EC 1.18.6.1). Catalysed by nitrogenase molybdenum-iron protein alpha chain: WV31_08665; nitrogenase iron protein NifH: WV31_08660; nitrogenase molybdenum-iron protein beta chain: WV31_08670.
* Acetate <=> Acetyl-CoA. ATP + Acetate + CoA <=> AMP + Diphosphate + Acetyl-CoA (R00235, EC 6.2.1.1). Catalysed by acetyl-CoA synthetase: WV31_04465, WV31_15750, WV31_17945.
* 5,10-Methylenetetrahydrofolate <=> 5-Methyltetrahydrofolate. 5-Methyltetrahydrofolate + NAD+ <=> 5,10-Methylenetetrahydrofolate + NADH + H+ (R07168, EC 1.5.1.54). Catalysed by methylenetetrahydrofolate reductase (NADH): WV31_03735.
* L-Tryptophan <=> Tryptamine. L-Tryptophan <=> Tryptamine + CO2 (R00685, EC 4.1.1.105, 4.1.1.28). Catalysed by aromatic-L-amino-acid/L-tryptophan decarboxylase: WV31_09565, ubiquinol.
* UDP-N-acetyl-alpha-D-glucosamine <=> UDP-2-acetamido-2,6-dideoxy-beta-L-arabino-hexos-4-ulose. UDP-N-acetyl-alpha-D-glucosamine <=> UDP-2-acetamido-2,6-dideoxy-beta-L-arabino-hexos-4-ulose + H2O (R09697, EC 4.2.1.115). Catalysed by UDP-N-acetylglucosamine 4,6-dehydratase: WV31_02410.
* 2-trans,6-trans-Farnesal <=> Farnesoic acid. 2-trans,6-trans-Farnesal + NAD+ + H2O <=> Farnesoic acid + NADH + H+ (R08146, EC 1.2.1.3). Catalysed by aldehyde dehydrogenase (NAD+): WV31_06295.
* Nicotinate <=> 6-Hydroxynicotinate. Nicotinate + H2O + 2 Ferricytochrome <=> 6-Hydroxynicotinate + 2 Ferrocytochrome + 2 H+ (R09473, EC 1.17.2.1). Catalysed by nicotinate dehydrogenase subunit A: WV31_17390; nicotinate dehydrogenase subunit B: WV31_17385.
* Starch <=> Maltodextrin. Starch + n H2O <=> (n+1) Maltodextrin (R11261, EC 3.2.1.68). Catalysed by isoamylase: WV31_18580.
* S-Adenosyl-L-homocysteine <=> S-Ribosyl-L-homocysteine. S-Adenosyl-L-homocysteine + H2O <=> S-Ribosyl-L-homocysteine + Adenine (R00194, EC 3.2.2.9). Catalysed by adenosylhomocysteine nucleosidase: WV31_17690.
* 7,8-Dihydroneopterin 3'-triphosphate <=> 6-Pyruvoyltetrahydropterin. 7,8-Dihydroneopterin 3'-triphosphate <=> 6-Pyruvoyltetrahydropterin + Triphosphate (R04286, EC 4.2.3.12). Catalysed by 6-pyruvoyltetrahydropterin/6-carboxytetrahydropterin synthase: WV31_13830.
* L-Serine <=> O-Acetyl-L-serine. L-Serine + Acetyl-CoA <=> O-Acetyl-L-serine + CoA (R00586, EC 2.3.1.30). Catalysed by serine O-acetyltransferase: WV31_18760.
* L-Tyrosine <=> Tyramine. L-Tyrosine <=> Tyramine + CO2 (R00736, EC 4.1.1.28). Catalysed by aromatic-L-amino-acid/L-tryptophan decarboxylase: WV31_09565, ubiquinol.
* Ammonia <=> L-Glutamine. ATP + L-Glutamate + Ammonia <=> ADP + Orthophosphate + L-Glutamine (R00253, EC 6.3.1.2). Catalysed by glutamine synthetase: WV31_02550.
* (2R)-3-Sulfolactate <=> 3-Sulfopyruvate. (2R)-3-Sulfolactate + NAD+ <=> 3-Sulfopyruvate + NADH + H+ (R07136, EC 1.1.1.37). Catalysed by malate dehydrogenase: WV31_15070.
* D-Glyceraldehyde <=> D-Glycerate. D-Glyceraldehyde + H2O + Oxidized ferredoxin <=> D-Glycerate + H+ + Reduced ferredoxin (R08571, EC 1.2.7.5). Catalysed by aldehyde:ferredoxin oxidoreductase: WV31_18645.
* L-Tyrosine <=> 3-(4-Hydroxyphenyl)pyruvate. L-Tyrosine + 2-Oxoglutarate <=> 3-(4-Hydroxyphenyl)pyruvate + L-Glutamate (R00734, EC 2.6.1.1, 2.6.1.9). Catalysed by aspartate aminotransferase: WV31_03025; histidinol-phosphate aminotransferase: WV31_14990.
* Propanoyl-CoA <=> Propenoyl-CoA. Electron-transferring flavoprotein + Propanoyl-CoA <=> Reduced electron-transferring flavoprotein + Propenoyl-CoA (R04432, EC 1.3.8.1). Catalysed by butyryl-CoA dehydrogenase: WV31_16400.
* 2-Hydroxy-5-carboxymethylmuconate semialdehyde <=> 5-Carboxymethyl-2-hydroxymuconate. 2-Hydroxy-5-carboxymethylmuconate semialdehyde + NAD+ + H2O <=> 5-Carboxymethyl-2-hydroxymuconate + NADH + H+ (R04418, EC 1.1.1.312). Catalysed by 2-hydroxy-4-carboxymuconate semialdehyde hemiacetal dehydrogenase: WV31_13620.
* 2-Hydroxycyclohexane-1-carbonyl-CoA <=> 2-Oxocyclohexane-1-carbonyl-CoA. 2-Hydroxycyclohexane-1-carbonyl-CoA + NAD+ <=> 2-Oxocyclohexane-1-carbonyl-CoA + NADH + H+ (R05582, EC 1.1.1.-). Catalysed by 2-hydroxycyclohexanecarboxyl-CoA dehydrogenase: WV31_06310.
* Acetoacetate <=> (R)-3-Hydroxybutanoate. (R)-3-Hydroxybutanoate + NAD+ <=> Acetoacetate + NADH + H+ (R01361, EC 1.1.1.30). Catalysed by 3-hydroxybutyrate dehydrogenase: WV31_05870.
* 3-Aminopropanal <=> beta-Alanine. 3-Aminopropanal + NAD+ + H2O <=> beta-Alanine + NADH + H+ (R00904, EC 1.2.1.3). Catalysed by aldehyde dehydrogenase (NAD+): WV31_06295.
* 8-Amino-7-(carboxyamino)nonanoate <=> Dethiobiotin. 8-Amino-7-(carboxyamino)nonanoate + ATP <=> Dethiobiotin + ADP + Orthophosphate (R12934, EC 6.3.3.3). Catalysed by dethiobiotin synthetase: WV31_08945.
* 1D-myo-Inositol 3-phosphate <=> myo-Inositol. 1D-myo-Inositol 3-phosphate + H2O <=> myo-Inositol + Orthophosphate (R01187, EC 3.1.3.25). Catalysed by myo-inositol-1(or 4)-monophosphatase: WV31_17320.
* N4-Acetylaminobutanal <=> 4-Acetamidobutanoate. N4-Acetylaminobutanal + NAD+ + H2O <=> 4-Acetamidobutanoate + NADH + H+ (R05050, EC 1.2.1.3). Catalysed by aldehyde dehydrogenase (NAD+): WV31_06295.
* 5-Hydroxy-L-tryptophan <=> Serotonin. 5-Hydroxy-L-tryptophan <=> Serotonin + CO2 (R02701, EC 4.1.1.28). Catalysed by aromatic-L-amino-acid/L-tryptophan decarboxylase: WV31_09565, ubiquinol.
* 3,4-Dihydroxy-L-phenylalanine <=> Dopamine. 3,4-Dihydroxy-L-phenylalanine <=> Dopamine + CO2 (R02080, EC 4.1.1.28). Catalysed by aromatic-L-amino-acid/L-tryptophan decarboxylase: WV31_09565, ubiquinol.
* UDP-alpha-D-galactose <=> UDP-glucose. UDP-glucose <=> UDP-alpha-D-galactose (R00291, EC 5.1.3.2). Catalysed by UDP-glucose 4-epimerase: WV31_13015, WV31_13030, WV31_13085, WV31_16820.
* 1-Acyl-sn-glycerol 3-phosphate <=> Phosphatidate. Phosphatidate + CoA <=> 1-Acyl-sn-glycerol 3-phosphate + Acyl-CoA (R02241, EC 2.3.1.51). Catalysed by 1-acyl-sn-glycerol-3-phosphate acyltransferase: WV31_12050.
* dTDP-4-oxo-6-deoxy-D-glucose <=> dTDP-4-dehydro-beta-L-rhamnose (R06514, EC 5.1.3.13). Catalysed by dTDP-4-dehydrorhamnose 3,5-epimerase: WV31_13035, WV31_16775.
* 2,5-Dioxopentanoate <=> 2-Oxoglutarate. 2,5-Dioxopentanoate + NADP+ + H2O <=> 2-Oxoglutarate + NADPH + H+ (R00264, EC 1.2.1.3). Catalysed by aldehyde dehydrogenase (NAD+): WV31_06295.
* Prephenate <=> Phenylpyruvate. Prephenate <=> Phenylpyruvate + H2O + CO2 (R01373, EC 4.2.1.51). Catalysed by prephenate dehydratase: WV31_04520; chorismate mutase / prephenate dehydratase: WV31_14995.
* Phenylpyruvate <=> L-Phenylalanine. L-Phenylalanine + 2-Oxoglutarate <=> Phenylpyruvate + L-Glutamate (R00694, EC 2.6.1.1, 2.6.1.9). Catalysed by aspartate aminotransferase: WV31_03025; histidinol-phosphate aminotransferase: WV31_14990.
* Prephenate <=> 3-(4-Hydroxyphenyl)pyruvate. Prephenate + NAD+ <=> 3-(4-Hydroxyphenyl)pyruvate + CO2 + NADH + H+ (R01728, EC 1.3.1.12). Catalysed by cyclohexadieny/prephenate dehydrogenase: WV31_14985.
* alpha-D-Glucose 6-phosphate <=> D-Glucose 1-phosphate. D-Glucose 1-phosphate <=> alpha-D-Glucose 6-phosphate (R00959, EC 5.4.2.2). Catalysed by phosphoglucomutase: WV31_03640.
* Siroheme <=> 12,18-Didecarboxysiroheme. Siroheme <=> 12,18-Didecarboxysiroheme + 2 CO2 (R12000, EC 4.1.1.111). Catalysed by siroheme decarboxylase: WV31_17855, WV31_17860, WV31_17865, WV31_17870.
* L-Arogenate <=> L-Phenylalanine. L-Arogenate <=> L-Phenylalanine + H2O + CO2 (R00691, EC 4.2.1.51). Catalysed by prephenate dehydratase: WV31_04520; chorismate mutase / prephenate dehydratase: WV31_14995.
* UDP-glucuronate <=> UDP-D-xylose. UDP-glucuronate <=> UDP-D-xylose + CO2 (R01384, EC 4.1.1.35). Catalysed by UDP-glucuronate decarboxylase: WV31_12875, WV31_13375.
* GDP-4-dehydro-6-deoxy-D-mannose <=> GDP-4-dehydro-3,6-dideoxy-alpha-D-mannose. GDP-4-dehydro-6-deoxy-D-mannose + L-Glutamate <=> GDP-4-dehydro-3,6-dideoxy-alpha-D-mannose + 2-Oxoglutarate + Ammonia (R11409, EC 4.2.1.168). Catalysed by GDP-4-dehydro-6-deoxy-alpha-D-mannose 3-dehydratase: WV31_16790.
* N-Acylsphingosine <=> Glucosylceramide. UDP-glucose + N-Acylsphingosine <=> UDP + Glucosylceramide (R01497, EC 2.4.1.80). Catalysed by ceramide glucosyltransferase: WV31_00815.
* UDP-N-acetyl-alpha-D-glucosamine <=> UDP-N-acetyl-D-mannosamine (R00420, EC 5.1.3.14). Catalysed by UDP-N-acetylglucosamine 2-epimerase (non-hydrolysing): WV31_13225.
* Hexadecanoic acid <=> Palmitoyl-CoA. ATP + Hexadecanoic acid + CoA <=> AMP + Palmitoyl-CoA + Diphosphate (R01280, EC 6.2.1.3). Catalysed by long-chain-fatty-acid---CoA ligase: WV31_06260, WV31_16440.
* Ubiquinone + NADH + H+ => Ubiquinol + NAD+. Ubiquinone + NADH + H+ + 4 H+ <=> Ubiquinol + NAD+ + 4 H+ (R11945, EC 7.1.1.2). Catalysed by NADH-quinone oxidoreductase subunit A: WV31_09065; NADH-quinone oxidoreductase subunit B: WV31_09060; NADH-quinone oxidoreductase subunit C: WV31_09055; NADH-quinone oxidoreductase subunit D: WV31_09050; NADH-quinone oxidoreductase subunit E: WV31_09045; NADH-quinone oxidoreductase subunit F: WV31_09040; NADH-quinone oxidoreductase subunit G: WV31_09035; NADH-quinone oxidoreductase subunit H: WV31_09030; NADH-quinone oxidoreductase subunit I: WV31_09025; NADH-quinone oxidoreductase subunit J: WV31_09020; NADH-quinone oxidoreductase subunit K: WV31_09015; NADH-quinone oxidoreductase subunit L: WV31_09010; NADH-quinone oxidoreductase subunit M: WV31_09005; NADH-quinone oxidoreductase subunit N: WV31_09000.
* D-Ribose 5-phosphate <=> 5-Phospho-alpha-D-ribose 1-diphosphate. ATP + D-Ribose 5-phosphate <=> AMP + 5-Phospho-alpha-D-ribose 1-diphosphate (R01049, EC 2.7.6.1). Catalysed by ribose-phosphate pyrophosphokinase: WV31_03560.
* Thiosulfate <=> Sulfate. Thiosulfate + 5 H2O + 8 Ferricytochrome c <=> 2 Sulfate + 8 Ferrocytochrome c + 10 H+ (R10151). Catalysed by sulfur-oxidizing protein SoxY: WV31_03690, WV31_16605; sulfur-oxidizing protein SoxZ: WV31_03695, WV31_16600.
* Hydrogen sulfide <=> Sulfur. Hydrogen sulfide + 2 Ferricytochrome c <=> Sulfur + 2 Ferrocytochrome c + 2 H+ (R09499, EC 1.8.2.3). Catalysed by cytochrome subunit of sulfide dehydrogenase: WV31_08450, WV31_19900.
* 2-Oxoadipate <=> Glutaryl-CoA. 2-Oxoadipate + CoA + NAD+ <=> Glutaryl-CoA + CO2 + NADH + H+ (R01933, EC 1.2.1.-). Catalysed by dihydrolipoyl dehydrogenase: WV31_06625, WV31_15045; 2-oxoglutarate dehydrogenase E2 component (dihydrolipoamide succinyltransferase): WV31_15050.
* Malonyl-[acyl-carrier protein] + Hexadecanoyl-[acp] <=> 3-Oxostearoyl-[acp]. Hexadecanoyl-[acp] + Malonyl-[acyl-carrier protein] <=> 3-Oxostearoyl-[acp] + Acyl-carrier protein + CO2 (R07762, EC 2.3.1.179). Catalysed by 3-oxoacyl-[acyl-carrier-protein] synthase II: WV31_19420.
* 3-Oxostearoyl-[acp] <=> (3R)-3-Hydroxyoctadecanoyl-[acyl-carrier protein]. 3-Oxostearoyl-[acp] + NADPH + H+ <=> (3R)-3-Hydroxyoctadecanoyl-[acyl-carrier protein] + NADP+ (R07763, EC 1.1.1.100). Catalysed by 3-oxoacyl-[acyl-carrier protein] reductase: WV31_08550, WV31_09515, WV31_19430.
* (3R)-3-Hydroxyoctadecanoyl-[acyl-carrier protein] <=> (2E)-Octadecenoyl-[acp]. (3R)-3-Hydroxyoctadecanoyl-[acyl-carrier protein] <=> (2E)-Octadecenoyl-[acp] + H2O (R07764, EC 2.3.1.-, 4.2.1.-). Catalysed by 3-hydroxyacyl-[acyl-carrier-protein] dehydratase: WV31_07170.
* (2E)-Octadecenoyl-[acp] <=> Octadecanoyl-[acyl-carrier protein]. (2E)-Octadecenoyl-[acp] + NADH + H+ <=> Octadecanoyl-[acyl-carrier protein] + NAD+ (R07765, EC 1.3.1.9). Catalysed by enoyl-[acyl-carrier protein] reductase I: WV31_04365, WV31_20485; enoyl-[acyl-carrier protein] reductase II: WV31_20385.
* CoA <=> Acyl-carrier protein. CoA + Apo-[acyl-carrier protein] <=> Adenosine 3',5'-bisphosphate + Acyl-carrier protein (R01625, EC 2.7.8.7, 2.7.8.-). Catalysed by holo-[acyl-carrier protein] synthase: WV31_08005; 4'-phosphopantetheinyl transferase: WV31_17655.
* Pantetheine 4'-phosphate <=> Dephospho-CoA. Dephospho-CoA + H2O <=> Pantetheine 4'-phosphate + AMP (R03036, EC 3.6.1.9). Catalysed by nucleoside triphosphate diphosphatase: WV31_07500.
* Acetyl-CoA <=> Malonyl-CoA. Malonyl-CoA <=> Acetyl-CoA + CO2 (R00233, EC 4.1.1.9). Catalysed by malonyl-CoA decarboxylase: WV31_09300.
* Acetoacetyl-CoA <=> Acetoacetate. ATP + Acetoacetate + CoA <=> AMP + Diphosphate + Acetoacetyl-CoA (R01357, EC 6.2.1.16). Catalysed by acetoacetyl-CoA synthetase: WV31_03610.
* Acetoacetyl-CoA <=> (S)-3-Hydroxybutanoyl-CoA. (S)-3-Hydroxybutanoyl-CoA + NADP+ <=> Acetoacetyl-CoA + NADPH + H+ (R01976, EC 1.1.1.157). Catalysed by 3-hydroxybutyryl-CoA dehydrogenase: WV31_06280, WV31_15330.
* (R)-3-Hydroxybutanoyl-CoA <=> Poly-beta-hydroxybutyrate. n (R)-3-Hydroxybutanoyl-CoA <=> Poly-beta-hydroxybutyrate + n CoA (R04254, EC 2.3.1.304). Catalysed by poly[(R)-3-hydroxyalkanoate] polymerase subunit PhaC: WV31_01215, WV31_16150.
